A KEGG organism pathway
Organism: Bacillus amyloliquefaciens DSM 7 (Prokaryotes > Bacteria > Bacilli > Bacillus)
Derived from the reference map by orthology, which does not show that the pathway is active here.

Reaction sequence 1
(1) L-Aspartate => 4-Phospho-L-aspartate. ATP + L-Aspartate <=> ADP + 4-Phospho-L-aspartate (R00480, EC 2.7.2.4). Catalysed by aspartate kinase: yclM (BAMF_0347), dapG (BAMF_1748), lysC (BAMF_2653).
(2) 4-Phospho-L-aspartate => L-Aspartate 4-semialdehyde. L-Aspartate 4-semialdehyde + Orthophosphate + NADP+ <=> 4-Phospho-L-aspartate + NADPH + H+ (R02291, EC 1.2.1.11). Catalysed by aspartate-semialdehyde dehydrogenase: asd (BAMF_1747).
(3) L-Aspartate 4-semialdehyde <=> L-Homoserine. L-Homoserine + NAD+ <=> L-Aspartate 4-semialdehyde + NADH + H+ (R01773, EC 1.1.1.3). Catalysed by homoserine dehydrogenase: hom (BAMF_3030). Alternatively: L-Homoserine + NADP+ <=> L-Aspartate 4-semialdehyde + NADPH + H+ (R01775, EC 1.1.1.3). Catalysed by homoserine dehydrogenase: hom.
(4) L-Homoserine => O-Phospho-L-homoserine. ATP + L-Homoserine <=> ADP + O-Phospho-L-homoserine (R01771, EC 2.7.1.39). Catalysed by homoserine kinase: thrB (BAMF_3028).
(5) O-Phospho-L-homoserine => L-Threonine. O-Phospho-L-homoserine + H2O <=> L-Threonine + Orthophosphate (R01466, EC 4.2.3.1). Catalysed by threonine synthase: thrC (BAMF_3029).

Reaction sequence 2
(1) Choline => Betaine aldehyde. Choline + NAD+ <=> Betaine aldehyde + NADH + H+ (R08557, EC 1.1.1.1). Catalysed by choline dehydrogenase: gbsB (BAMF_2871). Alternatively: Choline + NADP+ <=> Betaine aldehyde + NADPH + H+ (R08558, EC 1.1.1.1). Catalysed by choline dehydrogenase: gbsB.
(2) Betaine aldehyde => Betaine. Betaine aldehyde + NAD+ + H2O <=> Betaine + NADH + 2 H+ (R02565, EC 1.2.1.8). Catalysed by betaine-aldehyde dehydrogenase: gbsA (BAMF_2872). Alternatively: Betaine aldehyde + NADP+ + H2O <=> Betaine + NADPH + 2 H+ (R02566, EC 1.2.1.8). Catalysed by betaine-aldehyde dehydrogenase: gbsA.

Reaction sequence 3
(1) 3-Phospho-D-glycerate <=> 3-Phosphonooxypyruvate. 3-Phospho-D-glycerate + NAD+ <=> 3-Phosphonooxypyruvate + NADH + H+ (R01513, EC 1.1.1.95). Catalysed by D-3-phosphoglycerate dehydrogenase / 2-oxoglutarate reductase: yoaD (BAMF_1971), serA (BAMF_2207).
(2) 3-Phosphonooxypyruvate <=> O-Phospho-L-serine. O-Phospho-L-serine + 2-Oxoglutarate <=> 3-Phosphonooxypyruvate + L-Glutamate (R04173, EC 2.6.1.52). Catalysed by phosphoserine aminotransferase: serC (BAMF_1096).
(3) O-Phospho-L-serine => L-Serine. O-Phospho-L-serine + H2O <=> L-Serine + Orthophosphate (R00582, EC 3.1.3.3). Catalysed by phosphoserine phosphatase: ysaA (BAMF_2697).

Reaction sequence 4
(1) Glycine + Lipoylprotein <=> [Protein]-S8-aminomethyldihydrolipoyllysine + CO2 (R03425, EC 1.4.4.2). Catalysed by glycine cleavage system P protein (glycine dehydrogenase) subunit 1: gcvPA (BAMF_2359); glycine cleavage system P protein (glycine dehydrogenase) subunit 2: gcvPB (BAMF_2358).
(2) [Protein]-S8-aminomethyldihydrolipoyllysine + Tetrahydrofolate <=> Dihydrolipoylprotein + 5,10-Methylenetetrahydrofolate + Ammonia (R04125, EC 2.1.2.10). Catalysed by glycine cleavage system T protein (aminomethyltransferase): gcvT (BAMF_2360).
(3) Dihydrolipoylprotein => Lipoylprotein. Dihydrolipoylprotein + NAD+ <=> Lipoylprotein + NADH + H+ (R03815, EC 1.8.1.4). Catalysed by dihydrolipoyl dehydrogenase: acoL (BAMF_0784), pdhD (BAMF_1536), lpdV (BAMF_2303).
(4) From the substrate of step 2: Glycine + Tetrahydrofolate => Ammonia + 5,10-Methylenetetrahydrofolate. Glycine + Tetrahydrofolate + NAD+ <=> 5,10-Methylenetetrahydrofolate + Ammonia + CO2 + NADH + H+ (R01221, EC 1.4.1.27). Catalysed by glycine cleavage system P protein (glycine dehydrogenase) subunit 1: gcvPA; glycine cleavage system P protein (glycine dehydrogenase) subunit 2: gcvPB; dihydrolipoyl dehydrogenase: acoL, pdhD, lpdV; glycine cleavage system T protein (aminomethyltransferase): gcvT; glycine cleavage system H protein: yusH (BAMF_3120).

Further reactions
* Glycine <=> L-Serine. 5,10-Methylenetetrahydrofolate + Glycine + H2O <=> Tetrahydrofolate + L-Serine (R00945, EC 2.1.2.1). Catalysed by glycine hydroxymethyltransferase: nrpsC (BAMF_2483), glyA (BAMF_3527).
* L-Serine => Pyruvate. L-Serine <=> Pyruvate + Ammonia (R00220, EC 4.3.1.17, 4.3.1.19). Catalysed by L-serine dehydratase: sdaAB (BAMF_1657), sdaAA (BAMF_1658); threonine dehydratase: ilvA (BAMF_2078).
* L-Cystathionine <=> L-Cysteine. L-Cystathionine + H2O <=> L-Cysteine + Ammonia + 2-Oxobutanoate (R01001, EC 4.4.1.1). Catalysed by cystathionine gamma-lyase / homocysteine desulfhydrase: mccB (BAMF_2533).
* Glycine <=> L-2-Amino-3-oxobutanoic acid. Acetyl-CoA + Glycine <=> CoA + L-2-Amino-3-oxobutanoic acid (R00371, EC 2.3.1.29). Catalysed by glycine C-acetyltransferase: kbl (BAMF_1772).
* L-Threonine => 2-Oxobutanoate. L-Threonine <=> 2-Oxobutanoate + Ammonia (R00996, EC 4.3.1.19). Catalysed by threonine dehydratase: ilvA.
* L-Threonine => L-2-Amino-3-oxobutanoic acid. L-Threonine + NAD+ <=> L-2-Amino-3-oxobutanoic acid + NADH + H+ (R01465, EC 1.1.1.103). Catalysed by threonine 3-dehydrogenase: tdh (BAMF_1771).
* L-Serine <=> D-Serine (R00589, EC 5.1.1.10). Catalysed by amino-acid racemase: racX (BAMF_0460), racD (BAMF_2494).
* D-Serine <=> Pyruvate. D-Serine <=> Pyruvate + Ammonia (R00221, EC 4.3.1.18). Catalysed by D-serine dehydratase: dsdA (BAMF_2274).
* L-Serine => Phosphatidylserine. CDP-diacylglycerol + L-Serine <=> CMP + Phosphatidylserine (R01800, EC 2.7.8.8). Catalysed by CDP-diacylglycerol---serine O-phosphatidyltransferase: pssA (BAMF_0212).
* L-Serine => L-Tryptophan. L-Serine + Indoleglycerol phosphate <=> L-Tryptophan + D-Glyceraldehyde 3-phosphate + H2O (R02722, EC 4.2.1.20). Catalysed by tryptophan synthase alpha chain: trpA (BAMF_2164); tryptophan synthase beta chain: trpB (BAMF_2165).
* D-Glycerate <=> Hydroxypyruvate. D-Glycerate + NAD+ <=> Hydroxypyruvate + NADH + H+ (R01388, EC 1.1.1.81). Catalysed by glyoxylate/hydroxypyruvate/2-ketogluconate reductase: yvcT (BAMF_3318).
* D-Glycerate <=> Hydroxypyruvate. D-Glycerate + NADP+ <=> Hydroxypyruvate + NADPH + H+ (R01392, EC 1.1.1.79, 1.1.1.81). Catalysed by glyoxylate/hydroxypyruvate/2-ketogluconate reductase: yvcT.
* D-Glycerate => 2-Phospho-D-glycerate. D-Glycerate + ATP <=> 2-Phospho-D-glycerate + ADP (R08572, EC 2.7.1.165). Catalysed by glycerate 2-kinase: glxK (BAMF_0014).
* 2-Phospho-D-glycerate <=> 3-Phospho-D-glycerate (R01518, EC 5.4.2.12). Catalysed by 2,3-bisphosphoglycerate-independent phosphoglycerate mutase: pgm (BAMF_3253).

This pathway is Glycine, serine and threonine metabolism - Bacillus amyloliquefaciens DSM 7.
KEGG pathway bao00260
Class: Metabolism > Amino acid metabolism

Modules complete in this genome
* Serine biosynthesis, glycerate-3P => serine (M00020)
* Threonine biosynthesis, aspartate => homoserine => threonine (M00018)
* Betaine biosynthesis, choline => betaine (M00555)
* Glycine cleavage system (M00621)
